Cardiolipin Biosynthesis CL(18:0/20:2(11Z,14Z)/20:4(5Z,8Z,11Z,14Z)/22:5(7Z,10Z,13Z,16Z,19Z)) (SMP0651026)

Organism: Rattus norvegicus
Category: Metabolite Pathway / Metabolic

Summary:
Cardiolipin (CL) is an important component of the inner mitochondrial membrane where it constitutes about 20% of the total lipid composition. It is essential for the optimal function of numerous enzymes that are involved in mitochondrial energy metabolism (Wikipedia). Cardiolipin biosynthesis occurs mainly in the mitochondria, but there also exists an alternative synthesis route for CDP-diacylglycerol that takes place in the endoplasmic reticulum. This second route may supplement this pathway. All membrane-localized enzymes are coloured dark green in the image. First, dihydroxyacetone phosphate (or glycerone phosphate) from glycolysis is used by the cytosolic enzyme glycerol-3-phosphate dehydrogenase [NAD(+)] to synthesize sn-glycerol 3-phosphate. Second, the mitochondrial outer membrane enzyme glycerol-3-phosphate acyltransferase esterifies an acyl-group to the sn-1 position of sn-glycerol 3-phosphate to form 1-acyl-sn-glycerol 3-phosphate (lysophosphatidic acid or LPA). Third, the enzyme 1-acyl-sn-glycerol-3-phosphate acyltransferase converts LPA into phosphatidic acid (PA or 1,2-diacyl-sn-glycerol 3-phosphate) by esterifying an acyl-group to the sn-2 position of the glycerol backbone. PA is then transferred to the inner mitochondrial membrane to continue cardiolipin synthesis. Fourth, magnesium-dependent phosphatidate cytidylyltransferase catalyzes the conversion of PA into CDP-diacylglycerol. Fifth, CDP-diacylglycerol--glycerol-3-phosphate 3-phosphatidyltransferase synthesizes phosphatidylglycerophosphate (PGP). Sixth, phosphatidylglycerophosphatase and protein-tyrosine phosphatase dephosphorylates PGP to form phosphatidylglycerol (PG). Last, cardiolipin synthase catalyzes the synthesis of cardiolipin by transferring a phosphatidyl group from a second CDP-diacylglycerol to PG. It requires a divalent metal cation cofactor.

References:
PMID 15057822, PMID 22673903, PMID 15489334, PMID 15632090